Glycine and Serine Metabolism in Butyricimonas synergistica DSM 23225
Subsystem of EMBL GEMs Butyricimonas synergistica DSM 23225, a genome-scale metabolic model of Butyricimonas synergistica DSM 23225. It holds 9 reactions and 11 genes.
The model file names no subsystems; reactions are grouped by the subsystem or pathway that their identifiers have in BiGG, VMH, KEGG or MetaCyc, so a group may be only a fragment of its pathway.

reaction | equation | compartment | EC | gene rule | PMID
D-serine dehydrogenase | NADP+ + D-Serine ⇌ 2-Aminomalonate semialdehyde + H+ + NADPH | cytosol | - | WP_018336076.1 | -
L-serine dehydrogenase | NADP+ + L-Serine ⇌ 2-Aminomalonate semialdehyde + H+ + NADPH | cytosol | 1.1.1.276 | WP_018336076.1 | -
Glycerate kinase | ATP + (R)-Glycerate → D-Glycerate 2-phosphate + ADP + H+ | cytosol | 2.7.1.31 | WP_018336384.1 | -
Phosphoglycerate dehydrogenase | 3-Phospho-D-glycerate + NAD+ → 3-Phosphohydroxypyruvate + H+ + NADH | cytosol | 1.1.1.95 | WP_018337456.1 or WP_018339687.1 | -
Phosphoserine transaminase | 3-Phosphohydroxypyruvate + L-Glutamate → 2-Oxoglutarate + O-Phospho-L-serine | cytosol | 2.6.1.52 | WP_026207909.1 | -
Phosphoserine phosphatase (L-serine) | H2O + O-Phospho-L-serine → Phosphate + L-Serine | cytosol | 3.1.3.3 | WP_018339697.1 | -
Glycine hydroxymethyltransferase, reversible | L-Serine + 5,6,7,8-Tetrahydrofolate ⇌ Glycine + H2O + 5,10-Methylenetetrahydrofolate | cytosol | 2.1.2.1 | WP_018336155.1 | -
Glycine C-acetyltransferase | Acetyl-CoA + Glycine ⇌ L-2-Amino-3-oxobutanoate + CoA | cytosol | 2.3.1.37 | WP_018337365.1 or WP_018338535.1 | -
L-serine deaminase | L-Serine → Ammonium + Pyruvate | cytosol | 4.3.1.19 | WP_018336816.1 or WP_026207213.1 | -